One subsystem of iCN718 strain model 470.3357, a genome-scale metabolic model of Acinetobacter baumannii strain 470.3357: 13 reactions and 15 genes.

1. HCO3 equilibration reaction, EC 4.2.1.1
   CO2 + H2O → H+ + Bicarbonate  (cytosol)
   Genes: ABAYE0262 or ABAYE2809

2. Nitrate reductase (Menaquinol-8)
   2 H+ [cytosol] + Menaquinol 8 [cytosol] + Nitrate [cytosol] → H2O [cytosol] + 2 H+ [extracellular space] + Menaquinone 8 [cytosol] + Nitrite [cytosol]
   Genes: ABAYE1546

3. Nitrite Reductase (NADH), EC 1.7.1.15, 1.7.1.4
   5 H+ + 3 NADH + Nitrite → 2 H2O + 3 NAD+ + Ammonium  (cytosol)
   Genes: ABAYE1544

4. Nitrite Reductase (NADPH), EC 1.7.1.4
   5 H+ + 3 NADPH + Nitrite → 2 H2O + 3 NADP+ + Ammonium  (cytosol)
   Genes: ABAYE1544

5. 2-nitropropane dioxygenase, EC 1.13.11.32, 1.13.12.16
   2 2-Nitropropane + O2 ⇌ 2 Acetone + 2 H+ + 2 Nitrite  (cytosol)
   Genes: ABAYE0966 or ABAYE2310

6. L-aspartase, EC 4.3.1.1
   L-Aspartate ⇌ Fumarate + Ammonium  (cytosol)
   Genes: aspA [ABAYE1921]

7. D-Amino acid dehydrogenase, EC 1.4.99.1
   D-Alanine + FAD + H2O ⇌ FADH2 + Ammonium + Pyruvate  (cytosol)
   Genes: ABAYE1567 or ABAYE3774

8. ANDO1
   Anthranilate + NADH + O2 → Catechol + CO2 + NAD+ + Ammonia  (cytosol)
   Genes: ABAYE1896 and ABAYE1897

9. ANDO2
   Anthranilate + NADPH + O2 → Catechol + CO2 + NADP+ + Ammonia  (cytosol)
   Genes: ABAYE1896 and ABAYE1897

10. Glutamate synthase (NADPH), EC 1.4.1.13
   2-Oxoglutarate + L-Glutamine + H+ + NADPH ⇌ 2 L-Glutamate + NADP+  (cytosol)
   Genes: ABAYE0298 and ABAYE0299

11. Glutamate synthase  NADH2, EC 1.4.1.14
   2-Oxoglutarate + L-Glutamine + H+ + NADH ⇌ 2 L-Glutamate + NAD+  (cytosol)
   Genes: ABAYE0298 and ABAYE0299

12. Glutamate dehydrogenase (NAD), EC 1.4.1.2, 1.4.1.3, 1.4.1.4
   L-Glutamate + H2O + NAD+ ⇌ 2-Oxoglutarate + 2 H+ + NADH + Ammonia  (cytosol)
   Genes: ABAYE0351 or ABAYE2764

13. Glutamate dehydrogenase (NADP), EC 1.4.1.13, 1.4.1.3, 1.4.1.4
   L-Glutamate + H2O + NADP+ ⇌ 2-Oxoglutarate + H+ + NADPH + Ammonium  (cytosol)
   Genes: ABAYE0351 or ABAYE2764

Genes: ABAYE0262, ABAYE2809, ABAYE1546, ABAYE1544, aspA, ABAYE0966, ABAYE2310, ABAYE0298, ABAYE0299, ABAYE0351, ABAYE2764, ABAYE1567, ABAYE3774, ABAYE1896, ABAYE1897

Subsystem: Nitrogen metabolism